One subsystem of Path2Models BMID000000140962, a genome-scale metabolic model of Geobacter uraniireducens (strain Rf4): 3 reactions and 2 genes.
The model assigns no subsystems; reactions are grouped by the KEGG pathway of their KEGG reaction, so a group may be only a fragment of its pathway. Arrows are two-way because the pipeline did not curate directions.

- 3-methyl-2-oxobutanoate + L-glutamate ⇌ L-valine zwitterion + 2-oxoglutarate in the intracellular. L-Valine:2-oxoglutarate aminotransferase (EC 2.6.1.42, 2.6.1.6), encoded by Gura_3951 or MetaCyc_GI6A_4004_MONOMER. KEGG R01214.
- 2-oxoglutarate + L-isoleucine zwitterion ⇌ (S)-3-methyl-2-oxovalerate + L-glutamate in the intracellular. L-Isoleucine:2-oxoglutarate aminotransferase (EC 2.6.1.42, 2.6.1.67), encoded by Gura_3951 or MetaCyc_GI6A_4004_MONOMER. KEGG R02199.
- 4-methyl-2-oxopentanoate + L-glutamate ⇌ L-leucine zwitterion + 2-oxoglutarate in the intracellular. L-Leucine:2-oxoglutarate aminotransferase (EC 2.6.1.42, 2.6.1.6, 2.6.1.67), encoded by Gura_3951 or MetaCyc_GI6A_4004_MONOMER. KEGG R01090.

Genes: Gura_3951, MetaCyc_GI6A_4004_MONOMER

Subsystem: Glucosinolate biosynthesis